Terpenoid backbone biosynthesis in Paraprevotella clara
Subsystem of 454154.0 (lanl/friendlyNets), a genome-scale metabolic model of Paraprevotella clara. It holds 13 reactions and 7 genes.
The model file names no subsystems; reactions are grouped by the subsystem or pathway that their identifiers have in BiGG, VMH, KEGG or MetaCyc, so a group may be only a fragment of its pathway.

- NADP + 2-C-methyl-D-erythritol4-phosphate <=> NADPH + H+ + 1-deoxy-D-xylulose5-phosphate in the cytosol. 1-Deoxy-D-xylulose-5-phosphate isomeroreductase (EC 1.1.1.267), encoded by WP_118147690.1.
- CTP + 2-C-methyl-D-erythritol4-phosphate => 4--cytidine5-diphospho-2-C-methyl-D-erythritol + PPi in the cytosol. CTP: 2-C-Methyl-D-erythritol 4-phosphate cytidylyltransferase (EC 2.7.7.60), encoded by WP_118146818.1 or WP_118146949.1.
- ATP + 4--cytidine5-diphospho-2-C-methyl-D-erythritol => ADP + H+ + 2-phospho-4--cytidine5-diphospho-2-C-methyl-D-erythritol in the cytosol. ATP:4-(Cytidine 5'-diphospho)-2-C-methyl-D-erythritol 2-phosphotransferase (EC 2.7.1.148), no gene assigned.
- 2-phospho-4--cytidine5-diphospho-2-C-methyl-D-erythritol <=> 2-C-methyl-D-erythritol2-4-cyclodiphosphate + CMP in the cytosol. 2-Phospho-4-(cytidine 5'-diphospho)-2-C-methyl-D-erythritol CMP-lyase (cyclizing) (EC 4.6.1.12), encoded by WP_118147719.1.
- 2 H+ + 2-C-methyl-D-erythritol2-4-cyclodiphosphate + 2 Reducedferredoxin => H2O + 1-Hydroxy-2-methyl-2-butenyl 4-diphosphate + 2 Oxidizedferredoxin in the cytosol. (E)-4-hydroxy-3-methylbut-2-en-1-yl-diphosphate:oxidized ferredoxinoxidoreductase (hydrating) (EC 1.17.7.1), no gene assigned.
- 1-Hydroxy-2-methyl-2-butenyl 4-diphosphate + NADH + H+ => H2O + NAD + DMAPP in the cytosol. 1-hydroxy-2-methyl-2-(E)-butenyl 4-diphosphate reductase (dmpp) (EC 1.17.1.2), encoded by WP_118147045.1.
- Isopentenyldiphosphate <=> DMAPP in the cytosol. Isopentenyl-diphosphate delta3-delta2-isomerase (EC 5.3.3.2), encoded by WP_118146835.1.
- Isopentenyldiphosphate + DMAPP => Geranyldiphosphate + PPi + H+ in the cytosol. Dimethylallyl-diphosphate:isopentenyl-diphosphate (EC 2.5.1.1), no gene assigned.
- Isopentenyldiphosphate + Geranyldiphosphate => PPi + H+ + Farnesyldiphosphate in the cytosol. Geranyl-diphosphate:isopentenyl-diphosphate geranyltrans-transferase (EC 2.5.1.10), no gene assigned.
- Isopentenyldiphosphate + Farnesyldiphosphate => Geranylgeranyl diphosphate + PPi + H+ in the cytosol. trans,trans-Farnesyl-diphosphate:isopentenyl-diphosphate farnesyltranstransferase (EC 2.5.1.29), encoded by WP_118147041.1.
- 4 Isopentenyldiphosphate + Farnesyldiphosphate => 4 PPi + 4 H+ + all-trans-Heptaprenyl diphosphate in the cytosol. (2E,6E)-farnesyl-diphosphate:isopentenyl-diphosphate farnesyltranstransferase (adding 4 isopentenyl units) (EC 2.5.1.30), no gene assigned.
- NADPH + H+ + 1-Hydroxy-2-methyl-2-butenyl 4-diphosphate => H2O + NADP + Isopentenyldiphosphate in the cytosol. isopentenyl-diphosphate:NAD(P)+ oxidoreductase (EC 1.17.1.2), encoded by WP_118147045.1.
- 7 Isopentenyldiphosphate + trans,trans,cis-Geranylgeranyl diphosphate => 7 PPi + 7 H+ + Bactoprenyl diphosphate in the cytosol. (2E,6E)-farnesyl-diphosphate:isopentenyl-diphosphate cistransferase (adding 8 isopentenyl units) (EC 2.5.1.31), no gene assigned.

Genes: WP_118147041.1, WP_118147690.1, WP_118146835.1, WP_118147719.1, WP_118147045.1, WP_118146818.1, WP_118146949.1